Model Exported from COBRA Toolbox (emilpaulitz/PCM): Cysteine and methionine metabolism
Organism: an organism or community that the file does not name
48 reactions and 16 genes.

- Adenosine 5-triphosphate + Aspartate + 69.2518 prot_G00149 => Adenosine 5-diphosphate + Aspartyl-4-phosphate in the chloroplast. ATP:L-aspartate 4-phosphotransferase (EC 2.7.2.4), encoded by ATAre_2_1G37740.
- NADPH + H+, proton + Aspartyl-4-phosphate + 0.448082 prot_standard => NADP+ + Orthophosphate + Aspartate 4-semialdehyde in the chloroplast. L-Aspartate-4-semialdehyde:NADP+ oxidoreductase (phosphorylating) (reversible) (EC 1.2.1.11), no gene assigned.
- NADH + H+, proton + Aspartate 4-semialdehyde + 0.156011 prot_G00149 => Homoserine + NAD+ in the chloroplast. L-Homoserine:NAD+ oxidoreductase (reversible) (EC 1.1.1.3), encoded by ATAre_2_1G37740.
- Adenosine 5-triphosphate + Homoserine + 0.216857 prot_G00438 => Adenosine 5-diphosphate + H+, proton + O-Phosphohomoserine in the chloroplast. H-Ser kinase (EC 2.7.1.39), encoded by ATAre_2_2G17340.
- alpha-Ketoglutarate, 2-Oxoglutarate + H+, proton + Cysteine + 0.0205439 prot_G00563 => Glutamate + Mercaptopyruvate in the chloroplast. L-Cysteine:2-oxoglutarate aminotransferase (EC 2.6.1.1), encoded by ATAre_2_2G21970.
- Glutamate + Mercaptopyruvate + 0.0205439 prot_G00563 => alpha-Ketoglutarate, 2-Oxoglutarate + H+, proton + Cysteine in the chloroplast. L-Cysteine:2-oxoglutarate aminotransferase (reversible) (EC 2.6.1.1), encoded by ATAre_2_2G21970.
- alpha-Ketoglutarate, 2-Oxoglutarate + H+, proton + Cysteine + 0.0206248 prot_G00953 => Glutamate + Mercaptopyruvate in the chloroplast. L-Cysteine:2-oxoglutarate aminotransferase (EC 2.6.1.1), encoded by ATAre_2_4G38760.
- Glutamate + Mercaptopyruvate + 0.0206248 prot_G00953 => alpha-Ketoglutarate, 2-Oxoglutarate + H+, proton + Cysteine in the chloroplast. L-Cysteine:2-oxoglutarate aminotransferase (reversible) (EC 2.6.1.1), encoded by ATAre_2_4G38760.
- alpha-Ketoglutarate, 2-Oxoglutarate + O-Phosphoserine + 0.746266 prot_G00492 => Glutamate + 3-Phosphohydroxypyruvate in the chloroplast. 3-Phosphoserine:2-oxoglutarate aminotransferase (EC 2.6.1.52), encoded by ATAre_2_2G17660.
- Glutamate + 3-Phosphohydroxypyruvate + 0.746266 prot_G00492 => alpha-Ketoglutarate, 2-Oxoglutarate + O-Phosphoserine in the chloroplast. 3-Phosphoserine:2-oxoglutarate aminotransferase (reversible) (EC 2.6.1.52), encoded by ATAre_2_2G17660.
- alpha-Ketoglutarate, 2-Oxoglutarate + O-Phosphoserine + 0.757722 prot_G01031 => Glutamate + 3-Phosphohydroxypyruvate in the chloroplast. 3-Phosphoserine:2-oxoglutarate aminotransferase (EC 2.6.1.52), encoded by ATAre_2_4G42520.
- Glutamate + 3-Phosphohydroxypyruvate + 0.757722 prot_G01031 => alpha-Ketoglutarate, 2-Oxoglutarate + O-Phosphoserine in the chloroplast. 3-Phosphoserine:2-oxoglutarate aminotransferase (reversible) (EC 2.6.1.52), encoded by ATAre_2_4G42520.
- H+, proton + O-Phosphoserine + Hydrosulfide + 0.0581953 prot_G00501 => Orthophosphate + Cysteine in the chloroplast. O-phospho-L-serine:hydrogen-sulfide 2-amino-2-carboxyethyltransferase (EC 2.5.1.47), encoded by ATAre_2_2G42570.
- Cysteine + O-Phosphohomoserine + 0.114183 prot_G00883 => Orthophosphate + Cystathionine in the chloroplast. CTH synthase (EC 2.5.1.48), encoded by ATAre_2_3G10150.
- H2O, water + Cystathionine + 0.448082 prot_standard => Homocysteine + Serine in the chloroplast. L-serine hydro-lyase (adding homocysteine; L-cystathionine-forming) (reversible) (EC 4.2.1.22), no gene assigned. Evidence and GPR from Uniprot or BRENDA
- Homocysteine + Serine + 0.448082 prot_standard => H2O, water + Cystathionine in the chloroplast. L-serine hydro-lyase (adding homocysteine; L-cystathionine-forming) (EC 4.2.1.22), no gene assigned. Evidence and GPR from Uniprot or BRENDA
- H2O, water + Adenosine 5-triphosphate + L-Methionine + 0.448082 prot_standard => Orthophosphate + Diphosphate, Pyrophosphate + S-Adenosylmethionine in the chloroplast. ATP:L-methionine S-adenosyltransferase (EC 2.5.1.6), no gene assigned. Evidence and GPR from Uniprot or BRENDA
- H2O, water + Adenosylhomocysteine + 0.448082 prot_standard => Adenosine + Homocysteine in the chloroplast. S-adenosyl-L-homocysteine hydrolase (EC 3.13.2.1), no gene assigned. Evidence and GPR from Uniprot or BRENDA
- 5-Methyltetrahydropteroyltri-L-glutamate + Homocysteine + 35.1426 prot_G01536 => L-Methionine + Tetrahydropteroyltri-L-glutamate in the chloroplast. 5-Methyltetrahydropteroyltri-L-glutamate:L-homocysteine S-methyltransferase (EC 2.1.1.14), encoded by ATAre_2_5G28340.
- H2O, water + O-Succinyl-L-homoserine + 0.448082 prot_standard => Succinate + 2-Oxobutanoate + Ammonia in the chloroplast. O-succinyl-L-homoserine succinate-lyase (deaminating; 2-oxobutanoate-forming) (EC 2.5.1.48), no gene assigned. Imported from aragem model, gpr from Uniprot
- Succinate + Cystathionine + 0.448082 prot_standard => Cysteine + O-Succinyl-L-homoserine in the chloroplast. O-succinyl-L-homoserine succinate-lyase (adding cysteine) (reversible) (EC 2.5.1.48), no gene assigned. Imported from aragem model, gpr from Uniprot
- Cysteine + 0.448082 prot_standard => D-Cysteine in the chloroplast. cysteine racemase (EC 5.1.1.10), no gene assigned. Evidence and GPR from Uniprot or BRENDA
- H2O, water + D-Cysteine + 0.448082 prot_standard => Pyruvate + H+, proton + Hydrosulfide + Ammonia in the chloroplast. D-cysteine sulfide-lyase (deaminating; pyruvate-forming) (EC 4.4.1.15), no gene assigned. Imported from aragem model, gpr from Uniprot
- H+, proton + O-Succinyl-L-homoserine + Hydrosulfide + 0.448082 prot_standard => Succinate + Homocysteine in the chloroplast. O4-succinyl-L-homoserine:hydrogen sulfide S-(3-amino-3-carboxypropyl)transferase; (EC 2.5.1.48), no gene assigned. Imported from aragem model, gpr from Uniprot
- NADH + H+, proton + 3-Phosphohydroxypyruvate + 0.00622726 prot_G00205 => 3-Phosphoglycerate + NAD+ in the chloroplast. 3-Phospho-D-glycerate:NAD+ 2-oxidoreductase (reversible) (EC 1.1.1.95), encoded by ATAre_2_1G26330.
- 3-Phosphoglycerate + NAD+ + 0.103971 prot_G00205 => NADH + H+, proton + 3-Phosphohydroxypyruvate in the chloroplast. 3-Phospho-D-glycerate:NAD+ 2-oxidoreductase (EC 1.1.1.95), encoded by ATAre_2_1G26330.
- NADH + H+, proton + 3-Phosphohydroxypyruvate + 0.00581177 prot_G00735 => 3-Phosphoglycerate + NAD+ in the chloroplast. 3-Phospho-D-glycerate:NAD+ 2-oxidoreductase (reversible) (EC 1.1.1.95), encoded by ATAre_2_3G28570.
- 3-Phosphoglycerate + NAD+ + 0.0970338 prot_G00735 => NADH + H+, proton + 3-Phosphohydroxypyruvate in the chloroplast. 3-Phospho-D-glycerate:NAD+ 2-oxidoreductase (EC 1.1.1.95), encoded by ATAre_2_3G28570.
- NADH + H+, proton + 3-Phosphohydroxypyruvate + 0.00591697 prot_G01132 => 3-Phosphoglycerate + NAD+ in the chloroplast. 3-Phospho-D-glycerate:NAD+ 2-oxidoreductase (reversible) (EC 1.1.1.95), encoded by ATAre_2_4G41120.
- 3-Phosphoglycerate + NAD+ + 0.0987901 prot_G01132 => NADH + H+, proton + 3-Phosphohydroxypyruvate in the chloroplast. 3-Phospho-D-glycerate:NAD+ 2-oxidoreductase (EC 1.1.1.95), encoded by ATAre_2_4G41120.
- NADH + H+, proton + Aspartate 4-semialdehyde + 0.157261 prot_G01194 => Homoserine + NAD+ in the chloroplast. L-Homoserine:NAD+ oxidoreductase (reversible) (EC 1.1.1.3), encoded by ATAre_2_4G27040.
- Homoserine + NAD+ + 0.156011 prot_G00149 => NADH + H+, proton + Aspartate 4-semialdehyde in the chloroplast. L-Homoserine:NAD+ oxidoreductase (EC 1.1.1.3), encoded by ATAre_2_1G37740.
- NADPH + H+, proton + Aspartate 4-semialdehyde + 0.156011 prot_G00149 => NADP+ + Homoserine in the chloroplast. L-homoserine:NADP+ oxidoreductase (reversible) (EC 1.1.1.3), encoded by ATAre_2_1G37740.
- Homoserine + NAD+ + 0.157261 prot_G01194 => NADH + H+, proton + Aspartate 4-semialdehyde in the chloroplast. L-Homoserine:NAD+ oxidoreductase (EC 1.1.1.3), encoded by ATAre_2_4G27040.
- NADPH + H+, proton + Aspartate 4-semialdehyde + 0.157261 prot_G01194 => NADP+ + Homoserine in the chloroplast. L-homoserine:NADP+ oxidoreductase (reversible) (EC 1.1.1.3), encoded by ATAre_2_4G27040.
- NADP+ + Homoserine + 0.156011 prot_G00149 => NADPH + H+, proton + Aspartate 4-semialdehyde in the chloroplast. L-homoserine:NADP+ oxidoreductase (EC 1.1.1.3), encoded by ATAre_2_1G37740.
- H+, proton + Succinyl-CoA + Homoserine + 0.448082 prot_standard => O-Succinyl-L-homoserine + CoA in the chloroplast. succinyl-CoA:L-homoserine O-succinyltransferase (EC 2.3.1.46), no gene assigned.
- O-Succinyl-L-homoserine + CoA + 0.448082 prot_standard => H+, proton + Succinyl-CoA + Homoserine in the chloroplast. succinyl-CoA:L-homoserine O-succinyltransferase (reversible) (EC 2.3.1.46), no gene assigned.
- NADP+ + Homoserine + 0.157261 prot_G01194 => NADPH + H+, proton + Aspartate 4-semialdehyde in the chloroplast. L-homoserine:NADP+ oxidoreductase (EC 1.1.1.3), encoded by ATAre_2_4G27040.
- NADP+ + Orthophosphate + Aspartate 4-semialdehyde + 0.448082 prot_standard => NADPH + H+, proton + Aspartyl-4-phosphate in the chloroplast. L-Aspartate-4-semialdehyde:NADP+ oxidoreductase (phosphorylating) (EC 1.2.1.11), no gene assigned.
- Cysteine + O-Succinyl-L-homoserine + 0.448082 prot_standard => Succinate + Cystathionine in the chloroplast. O-succinyl-L-homoserine succinate-lyase (adding cysteine) (EC 2.5.1.48), no gene assigned. Imported from aragem model, gpr from Uniprot
- O-Acetyl-L-serine + Hydrosulfide + 0.0413889 prot_G00501 => Acetate + Cysteine in the chloroplast. O3-acetyl-L-serine:hydrogen-sulfide 2-amino-2-carboxyethyltransferase; (EC 2.5.1.47), encoded by ATAre_2_2G42570.
- Serine + 0.448082 prot_standard => H2O, water + Dehydroalanine in the chloroplast. L-serine hydro-lyase (EC 4.3.1.17), no gene assigned. Evidence and GPR from Uniprot or BRENDA
- Thioredoxin + Mercaptopyruvate + 0.448082 prot_standard => Pyruvate + 2 H+, proton + Thioredoxin disulfide + Hydrosulfide in the chloroplast. 3-mercaptopyruvate:sulfide sulfurtransferase (EC 2.8.1.2), no gene assigned. Evidence and GPR from Uniprot or BRENDA
- Adenosine 5-triphosphate + Aspartate + 42.631 prot_G00867 => Adenosine 5-diphosphate + Aspartyl-4-phosphate in the chloroplast. ATP:L-aspartate 4-phosphotransferase (EC 2.7.2.4), encoded by ATAre_2_3G11100.
- Adenosine 5-triphosphate + Aspartate + 69.8065 prot_G01194 => Adenosine 5-diphosphate + Aspartyl-4-phosphate in the chloroplast. ATP:L-aspartate 4-phosphotransferase (EC 2.7.2.4), encoded by ATAre_2_4G27040.
- Adenosine 5-triphosphate + Aspartate + 43.3825 prot_G01455 => Adenosine 5-diphosphate + Aspartyl-4-phosphate in the chloroplast. ATP:L-aspartate 4-phosphotransferase (EC 2.7.2.4), encoded by ATAre_2_5G21070.
- Thiosulfate + O-Acetyl-L-serine + 1.8657 prot_O22682 => Acetate + H+, proton + S-Sulfo-L-cysteine in the chloroplast. O-acetyl-L-serine:thiosulfate 2-amino-2-carboxyethyltransferase (EC 2.5.1.144), encoded by At3g03630. Imported from aragem model, gpr from Uniprot

Genes: ATAre_2_3G10150, ATAre_2_2G17340, ATAre_2_1G37740, ATAre_2_3G11100, ATAre_2_4G27040, ATAre_2_5G21070, ATAre_2_2G21970, ATAre_2_4G38760, ATAre_2_2G42570, ATAre_2_1G26330, ATAre_2_3G28570, ATAre_2_4G41120, At3g03630, ATAre_2_2G17660, ATAre_2_4G42520, ATAre_2_5G28340